Reactions with no subsystem in an organism or community that the file does not name
Subsystem of C1R06 (sirno/niche_expansion_data), a genome-scale metabolic model of an organism or community that the file does not name. It holds 23 reactions and 25 genes.

1. Alcohol dehydrogenase (propanol) (ALCD3), EC 1.1.1.202
   NAD+ + 1-Propanol ⇌ H+ + NADH + Propanal  (cytosol)
   Genes: SEED_fig_6666666_304724_peg_1763 or SEED_fig_6666666_304724_peg_1792

2. 4 carboxymuconolactone decarboxylase (CMLDC), EC 4.1.1.44
   4-Carboxymuconolactone → CO2 + H+ + 5-Oxo-4,5-dihydrofuran-2-acetate  (cytosol)
   Genes: SEED_fig_6666666_304724_peg_3431

3. CYSS2, EC 2.5.1.47
   O-Acetyl-L-serine + Thiosulfate → Acetate + S-Sulfo-L-cysteine  (cytosol)
   Genes: SEED_fig_6666666_304724_peg_3188

4. SCYSSL (SCYSSL_1)
   2 Reduced glutathione + S-Sulfo-L-cysteine ⇌ L-Cysteine + Oxidized glutathione + H+ + Sulfite  (cytosol)

5. Cysteine lyase (nadph) (CYSLY3)
   L-Cysteine + H+ + NADPH → L-Alanine + Hydrogen sulfide + NADP+  (cytosol)
   Genes: SEED_fig_6666666_304724_peg_2643

6. Biomass reaction (Growth)
   0.000215957 10-Formyltetrahydrofolate + 0.497466 L-Alanine + 0.000215957 S-Adenosyl-L-methionine + 0.286451 L-Arginine + 0.233442 L-Asparagine + 0.233442 L-Aspartate + 52.4155 ATP + 0.00504062 Calcium + 0.00504062 Chloride + 0.000557809 CoA + 9.68419e-05 Co2+ + 0.129292 CTP + 0.000686609 Cu2+ + 0.0886878 L-Cysteine + 0.0253397 DATP + 0.0261638 DCTP + 0.0261638 DGTP + 0.0253397 DTTP + 0.000215957 FAD + 0.00650293 Fe2+ + 0.00756142 Fe3+ + 0.254849 L-Glutamine + 0.254849 L-Glutamate + 0.59329 Glycine + 0.208303 GTP + 47.0666 H2O + 0.0917461 L-Histidine + 0.281354 L-Isoleucine + 0.189029 Potassium + 0.436303 L-Leucine + 0.332324 L-Lysine + 0.148832 L-Methionine + 0.00840103 Magnesium + 0.000215957 5,10-Methylenetetrahydrofolate + 0.000669178 Mn2+ + 9.68419e-05 Menaquinol 8 + 0.00177318 NAD+ + 0.000432883 NADP+ + 0.179414 L-Phenylalanine + 0.214074 L-Proline + 0.000215957 Pyridoxal 5'-phosphate + 0.000215957 Riboflavin + 0.208977 L-Serine + 0.004201 Sulfate + 0.000215957 5,6,7,8-Tetrahydrofolate + 0.000215957 Thiamine diphosphate + 0.245675 L-Threonine + 0.0550478 L-Tryptophan + 0.133541 L-Tyrosine + 0.0968419 Undecaprenyl-diphospho-N-acetylmuramoyl-(N-acetylglucosamine)-L-ala-D-glu-meso-2,6-diaminopimeloyl-D-ala-D-ala + 0.139553 UTP + 0.409798 L-Valine + 0.000330231 Zinc → 52.2462 ADP + 52.2462 H+ + 52.242 Phosphate + 0.749462 Diphosphate  (cytosol)

7. 3 hydroxyacyl CoA dehydratase  3 hydroxydodecanoyl CoA (ECOAH5_2)
   (S)-3-Hydroxydodecanoyl-CoA ⇌ H2O + Trans Dodec 2 enoyl CoA  (cytosol)
   Genes: SEED_fig_6666666_304724_peg_1809 or SEED_fig_6666666_304724_peg_249

8. Flavodoxin reductase (NADPH) (FLDR), EC 1.19.1.1, 1.19.1.
   H+ + NADPH + Flavodoxin (oxidized) - obsolete → NADP+ + Flavodoxin (reduced) - obsolete  (cytosol)
   Genes: SEED_fig_6666666_304724_peg_124 or SEED_fig_6666666_304724_peg_530 or (SEED_fig_6666666_304724_peg_134 and SEED_fig_6666666_304724_peg_2334)

9. Glutaredoxin reductase (GRXR), EC 1.8.4.2
   Glutaredoxin (oxidized) + 2 Reduced glutathione → Glutaredoxin (reduced) + Oxidized glutathione  (cytosol)
   Genes: SEED_fig_6666666_304724_peg_2450 or SEED_fig_6666666_304724_peg_3778 or SEED_fig_6666666_304724_peg_597 or SEED_fig_6666666_304724_peg_869

10. 3 hydroxyacyl CoA dehydrogenase  acetoacetyl CoA (HACD1_2)
   Acetoacetyl-CoA + H+ + NADH ⇌ NAD+ + S 3 Hydroxybutyryl CoA  (cytosol)
   Genes: SEED_fig_6666666_304724_peg_278 or SEED_fig_6666666_304724_peg_3152

11. 3 hydroxyacyl CoA dehydratase  3 hydroxybutanoyl CoA (ECOAH1_2)
   S 3 Hydroxybutyryl CoA ⇌ Crotonoyl-CoA + H2O  (cytosol)
   Genes: SEED_fig_6666666_304724_peg_1809 or SEED_fig_6666666_304724_peg_249

12. Acetohydroxy acid isomeroreductase (KARA1i), EC 1.1.1.86
   (S)-2-Acetolactate + H+ + NADPH → (R)-2,3-Dihydroxy-3-methylbutanoate + NADP+  (cytosol)
   Genes: SEED_fig_6666666_304724_peg_3403

13. 3-ketoacyl-CoA thiolase (KAT2), EC 2.3.1.9
   3-Oxohexanoyl-CoA + CoA → Acetyl-CoA + Butanoyl-CoA  (cytosol)
   Genes: SEED_fig_6666666_304724_peg_3084 or SEED_fig_6666666_304724_peg_3701

14. Hydroxymethylglutaryl CoA synthase (ir) (HMGCOASi), EC 2.3.3.10
   Acetoacetyl-CoA + Acetyl-CoA + H2O → CoA + H+ + Hydroxymethylglutaryl CoA C27H39N7O20P3S  (cytosol)
   Genes: SEED_fig_6666666_304724_peg_2441

15. Hydroxymethylglutaryl CoA reductase (ir) (HMGCOARi), EC 1.1.1.34
   2 H+ + 2 NADPH + Hydroxymethylglutaryl CoA C27H39N7O20P3S → CoA + 2 NADP+ + R Mevalonate  (cytosol)
   Genes: SEED_fig_6666666_304724_peg_2443

16. 3-ketoacyl-CoA thiolase (KAT3), EC 2.3.1.9
   3-Oxooctanoyl-CoA + CoA → Acetyl-CoA + Hexanoyl-CoA (n-C6:0CoA)  (cytosol)
   Genes: SEED_fig_6666666_304724_peg_3084

17. 3-ketoacyl-CoA thiolase (KAT4), EC 2.3.1.9
   3-Oxodecanoyl-CoA + CoA → Acetyl-CoA + Octanoyl-CoA (n-C8:0CoA)  (cytosol)
   Genes: SEED_fig_6666666_304724_peg_3084

18. 3-ketoacyl-CoA thiolase (KAT5), EC 2.3.1.9
   3-Oxododecanoyl-CoA + CoA → Acetyl-CoA + Decanoyl-CoA (n-C10:0CoA)  (cytosol)
   Genes: SEED_fig_6666666_304724_peg_3084

19. 3-ketoacyl-CoA thiolase (KAT6), EC 2.3.1.9
   3-Oxotetradecanoyl-CoA + CoA → Acetyl-CoA + Dodecanoyl-CoA (n-C12:0CoA)  (cytosol)
   Genes: SEED_fig_6666666_304724_peg_3084

20. 3-ketoacyl-CoA thiolase (KAT7), EC 2.3.1.9
   3-Oxohexadecanoyl-CoA + CoA → Acetyl-CoA + Tetradecanoyl-CoA (n-C14:0CoA)  (cytosol)
   Genes: SEED_fig_6666666_304724_peg_3084

21. Nitrogenase (NIT1b_1)
   16 ATP + 16 H2O + 4 Ferredoxin (reduced form 4:2) + Nitrogen → 16 ADP + 6 H+ + H2 + 2 Ammonium + 16 Phosphate + 4 Ferredoxin (oxidized form 4:2)  (cytosol)
   Genes: SEED_fig_6666666_304724_peg_891

22. NADH oxidase (NOX), EC 1.6.3.3
   H+ + NADH + O2 → Hydrogen peroxide + NAD+  (cytosol)
   Genes: SEED_fig_6666666_304724_peg_3548

23. Succinyldiaminopimelate transaminase (SDPTAi), EC 2.6.1.17
   L-Glutamate + N-Succinyl-2-L-amino-6-oxoheptanedioate → 2-Oxoglutarate + N-Succinyl-LL-2,6-diaminoheptanedioate  (cytosol)
   Genes: SEED_fig_6666666_304724_peg_1289